Terpenoid backbone biosynthesis in Rhodococcoides fascians D188
Subsystem of KBase model GCF_001620305.1, a genome-scale metabolic model of Rhodococcoides fascians D188. It holds 13 reactions and 8 genes.
The model file names no subsystems; reactions are grouped by the subsystem or pathway that their identifiers have in BiGG, VMH, KEGG or MetaCyc, so a group may be only a fragment of its pathway.

- NADPH + H+ + 1-Hydroxy-2-methyl-2-butenyl 4-diphosphate → H2O + NADP + DMAPP in the cytosol. dimethyallyl diphosphate:NADP+ oxidoreductase (EC 1.17.1.2), encoded by A3L23_RS14905. KEGG R07219.
- Isopentenyldiphosphate ⇌ DMAPP in the cytosol. Isopentenyl-diphosphate delta3-delta2-isomerase (EC 5.3.3.2), encoded by A3L23_RS20550. KEGG R01123.
- Isopentenyldiphosphate + DMAPP → PPi + H+ + Geranyldiphosphate in the cytosol. Dimethylallyl-diphosphate:isopentenyl-diphosphate (EC 2.5.1.1), encoded by A3L23_RS19400. KEGG R01658.
- Isopentenyldiphosphate + Geranyldiphosphate → PPi + H+ + Farnesyldiphosphate in the cytosol. Geranyl-diphosphate:isopentenyl-diphosphate geranyltrans-transferase (EC 2.5.1.10), encoded by A3L23_RS14235 or A3L23_RS19400. KEGG R02003.
- Isopentenyldiphosphate + Farnesyldiphosphate → PPi + H+ + Geranylgeranyl diphosphate in the cytosol. trans,trans-Farnesyl-diphosphate:isopentenyl-diphosphate farnesyltranstransferase (EC 2.5.1.29), encoded by A3L23_RS14235 or A3L23_RS19400. KEGG R02061.
- 8 Isopentenyldiphosphate + Farnesyldiphosphate → 8 PPi + 8 H+ + Bactoprenyl diphosphate in the cytosol. Undecaprenyl diphosphate synthase (EC 2.5.1.31), no gene assigned.
- NADP + 2-C-methyl-D-erythritol4-phosphate ⇌ NADPH + H+ + 1-deoxy-D-xylulose5-phosphate in the cytosol. 1-Deoxy-D-xylulose-5-phosphate isomeroreductase (EC 1.1.1.267), encoded by A3L23_RS22965. KEGG R05688.
- NADH + H+ + 1-Hydroxy-2-methyl-2-butenyl 4-diphosphate → H2O + NAD + DMAPP in the cytosol. 1-hydroxy-2-methyl-2-(E)-butenyl 4-diphosphate reductase (dmpp) (EC 1.17.1.2), encoded by A3L23_RS14905. KEGG R08210.
- NADH + H+ + 1-Hydroxy-2-methyl-2-butenyl 4-diphosphate → H2O + NAD + Isopentenyldiphosphate in the cytosol. isopentenyl-diphosphate:NAD+ oxidoreductase (EC 1.17.1.2), encoded by A3L23_RS14905. KEGG R08209.
- CTP + 2-C-methyl-D-erythritol4-phosphate ⇌ PPi + 4--cytidine5-diphospho-2-C-methyl-D-erythritol in the cytosol. CTP: 2-C-Methyl-D-erythritol 4-phosphate cytidylyltransferase (EC 2.7.7.60), encoded by A3L23_RS12520. KEGG R05633.
- ATP + 4--cytidine5-diphospho-2-C-methyl-D-erythritol ⇌ ADP + H+ + 2-phospho-4--cytidine5-diphospho-2-C-methyl-D-erythritol in the cytosol. ATP:4-(Cytidine 5'-diphospho)-2-C-methyl-D-erythritol 2-phosphotransferase (EC 2.7.1.148), encoded by A3L23_RS02660. KEGG R05634.
- 2-phospho-4--cytidine5-diphospho-2-C-methyl-D-erythritol ⇌ CMP + 2-C-methyl-D-erythritol2-4-cyclodiphosphate in the cytosol. 2-Phospho-4-(cytidine 5'-diphospho)-2-C-methyl-D-erythritol CMP-lyase (cyclizing) (EC 4.6.1.12), encoded by A3L23_RS12525. KEGG R05637.
- NADPH + H+ + 1-Hydroxy-2-methyl-2-butenyl 4-diphosphate → H2O + NADP + Isopentenyldiphosphate in the cytosol. isopentenyl-diphosphate:NAD(P)+ oxidoreductase (EC 1.17.1.2), encoded by A3L23_RS14905. KEGG R05884.